One subsystem of M_barkeri_iAF692 (ankueken/network_reduction_by_balanced_complexes), a genome-scale metabolic model of an organism or community that the file does not name: 5 reactions.
The model file names no subsystems; reactions are grouped by the subsystem or pathway that their identifiers have in BiGG, VMH, KEGG or MetaCyc, so a group may be only a fragment of its pathway.

- H+ + Pyruvate → Acetaldehyde + CO2 in the cytosol. Pyruvate decarboxylase (EC 4.1.1.1), no gene assigned.
- Acetate + ATP C10H12N5O13P3 → Acetyl phosphate + ADP C10H12N5O10P2 in the cytosol. Acetate kinase (EC 2.7.2.1, 2.7.2.15), no gene assigned.
- Acetyl phosphate + ADP C10H12N5O10P2 → Acetate + ATP C10H12N5O13P3 in the cytosol. Acetate kinase (EC 2.7.2.1, 2.7.2.15), no gene assigned.
- Acetyl phosphate + CoA → Acetyl-CoA + Phosphate in the cytosol. Phosphotransacetylase (EC 2.3.1.8), no gene assigned.
- Acetyl-CoA + Phosphate → Acetyl phosphate + CoA in the cytosol. Phosphotransacetylase (EC 2.3.1.8), no gene assigned.

Subsystem: Pyruvate metabolism